One subsystem of Path2Models BMID000000142389, a genome-scale metabolic model of Arthrospira platensis (strain NIES-39 / IAM M-135): 11 reactions and 7 genes.
The model assigns no subsystems; reactions are grouped by the KEGG pathway of their KEGG reaction, so a group may be only a fragment of its pathway. Arrows are two-way because the pipeline did not curate directions.

- CoA + acetoacetyl-CoA(4-) <=> 2 acetyl-CoA(4-) in the intracellular. Acetyl-CoA:acetyl-CoA C-acetyltransferase (EC 2.3.1.16, 2.3.1.9), encoded by NIES39_L00350.
- H2O + L-isoleucine zwitterion + dioxygen <=> NH4(+) + hydrogen peroxide + (S)-3-methyl-2-oxovalerate in the intracellular. L-Isoleucine:oxygen oxidoreductase (deaminating) (EC 1.4.3.2), encoded by NIES39_E00230.
- 2-oxoglutarate + L-isoleucine zwitterion <=> (S)-3-methyl-2-oxovalerate + L-glutamate in the intracellular. L-Isoleucine:2-oxoglutarate aminotransferase (EC 2.6.1.42, 2.6.1.67), encoded by NIES39_E00230.
- 2 H(+) + (S)-3-methyl-2-oxovalerate + Thiamine diphosphate <=> CO(2) + 2-Methyl-1-hydroxybutyl-TPP in the intracellular. R07603 (EC 1.2.4.4), encoded by NIES39_C03380.
- H(+) + [Dihydrolipoyllysine-residue (2-methylpropanoyl)transferase] S-(2-methylbutanoyl)dihydrolipoyllysine + Thiamine diphosphate <=> 2-Methyl-1-hydroxybutyl-TPP + Enzyme N6-(lipoyl)lysine in the intracellular. R07604 (EC 1.2.4.4), encoded by NIES39_C03380.
- H(+) + NADH(2-) + Enzyme N6-(lipoyl)lysine <=> dihydrolipoylprotein + NAD(+) in the intracellular. enzyme N6-(dihydrolipoyl)lysine:NAD+ oxidoreductase (EC 1.8.1.4), encoded by NIES39_C03380 or NIES39_B00640 or NIES39_L03130 or NIES39_Q01040.
- dihydrolipoylprotein + 2-methylbutanoyl-CoA <=> CoA + [Dihydrolipoyllysine-residue (2-methylpropanoyl)transferase] S-(2-methylbutanoyl)dihydrolipoyllysine in the intracellular. (S)-2-methylbutanoyl-CoA:enzyme N6-(dihydrolipoyl)lysine S-(2-methylbutanoyl)transferase (EC 2.3.1.168), encoded by NIES39_C03380.
- H(+) + NADH(2-) + NH4(+) + 4-methyl-2-oxopentanoate <=> L-leucine zwitterion + H2O + NAD(+) in the intracellular. L-leucine:NAD+ oxidoreductase (deaminating) (EC 1.4.1.9), encoded by NIES39_E00230.
- 4-methyl-2-oxopentanoate + L-glutamate <=> L-leucine zwitterion + 2-oxoglutarate in the intracellular. L-Leucine:2-oxoglutarate aminotransferase (EC 2.6.1.42, 2.6.1.6, 2.6.1.67), encoded by NIES39_E00230.
- 3-methyl-2-oxobutanoate + L-glutamate <=> L-valine zwitterion + 2-oxoglutarate in the intracellular. L-Valine:2-oxoglutarate aminotransferase (EC 2.6.1.42, 2.6.1.6), encoded by NIES39_E00230 or NIES39_K03790.
- H(+) + NADH(2-) + NH4(+) + 3-methyl-2-oxobutanoate <=> L-valine zwitterion + H2O + NAD(+) in the intracellular. L-Valine:NAD+ oxidoreductase(deaminating) (EC 1.4.1.23, 1.4.1.9), encoded by NIES39_E00230 or NIES39_K03790.

Genes: NIES39_C03380, NIES39_B00640, NIES39_L03130, NIES39_Q01040, NIES39_L00350, NIES39_E00230, NIES39_K03790

Subsystem: Valine, leucine and isoleucine degradation